Isobutyryl-CoA to Propionyl-CoA Module|Isoleucine degradation|Branched chain amino acid degradation regulons in an organism or community that the file does not name
Subsystem of AAA044N04Balanced (celawson87/reverseEcology), a genome-scale metabolic model of an organism or community that the file does not name. It holds 8 reactions and 1 gene.

- Acetyl-CoA + Lauroyl-CoA <=> CoA + 3-Oxotetradecanoyl-CoA in the cytoplasm. Lauroyl-CoA:acetyl-CoA C-acyltransferase (EC 2.3.1.16), encoded by kb|g.236173.CDS.367.
- Acetyl-CoA + Hexanoyl-CoA <=> CoA + 3-Oxooctanoyl-CoA in the cytoplasm. Hexanoyl-CoA:acetyl-CoA C-acyltransferase (EC 2.3.1.16), encoded by kb|g.236173.CDS.367.
- Acetyl-CoA + Propionyl-CoA <=> CoA + 2-Methylacetoacetyl-CoA in the cytoplasm. Propanoyl-CoA:acetyl-CoA C-acyltransferase (EC 2.3.1.16), encoded by kb|g.236173.CDS.367.
- Acetyl-CoA + Myristoyl-CoA <=> CoA + 3-Oxopalmitoyl-CoA in the cytoplasm. myristoyl-CoA:acetylCoA C-myristoyltransferase (EC 2.3.1.16, 2.3.1.155), encoded by kb|g.236173.CDS.367.
- Acetyl-CoA + Butyryl-CoA <=> CoA + 3-Oxohexanoyl-CoA in the cytoplasm. Acetyl-CoA:acetyl-CoA C-acetyltransferase (EC 2.3.1.9, 2.3.1.16), encoded by kb|g.236173.CDS.367.
- Acetyl-CoA + Decanoyl-CoA <=> CoA + 3-Oxododecanoyl-CoA in the cytoplasm. Decanoyl-CoA:acetyl-CoA C-acyltransferase (EC 2.3.1.16), encoded by kb|g.236173.CDS.367.
- 2 Acetyl-CoA <=> CoA + Acetoacetyl-CoA in the cytoplasm. Acetyl-CoA:acetyl-CoA C-acetyltransferase (EC 2.3.1.16, 2.3.1.9), encoded by kb|g.236173.CDS.367.
- Acetyl-CoA + Octanoyl-CoA <=> CoA + 3-Oxodecanoyl-CoA in the cytoplasm. Octanoyl-CoA:acetyl-CoA C-acyltransferase (EC 2.3.1.16), encoded by kb|g.236173.CDS.367.